One subsystem of MGYG000316425.gff (ParkinsonLab/ChickenGIT_modeling), a genome-scale metabolic model of an organism or community that the file does not name: 4 reactions and 1 gene.
The model file names no subsystems; reactions are grouped by the subsystem or pathway that their identifiers have in BiGG, VMH, KEGG or MetaCyc, so a group may be only a fragment of its pathway.

- ATP + H+ + Formate => H2O + CO2 + dATP in the cytosol. Anaerobic Adenosine desoxribonucleotide-triphosphate reductase (EC 1.1.98.6), encoded by MGYG000316425_10_14145_11845.
- H+ + Formate + CTP => H2O + CO2 + dCTP in the cytosol. Anaerobic Cytosine desoxribonucleotide-triphosphate reductase (EC 1.1.98.6), encoded by MGYG000316425_10_14145_11845.
- H+ + Formate + GTP => H2O + CO2 + dGTP in the cytosol. Anaerobic Guanine desoxribonucleotide-triphosphate reductase (EC 1.1.98.6), encoded by MGYG000316425_10_14145_11845.
- H+ + Formate + UTP => H2O + CO2 + dUTP in the cytosol. Anaerobic Uridine desoxribonucleotide-triphosphate reductase (EC 1.1.98.6), encoded by MGYG000316425_10_14145_11845.

Subsystem: adenosine deoxyribonucleotides de novo biosynthesis II